KBase model GCF_001514455.1: Riboflavin metabolism
Organism: Serratia fonticola
9 reactions and 6 genes.
The model file names no subsystems; reactions are grouped by the subsystem or pathway that their identifiers have in BiGG, VMH, KEGG or MetaCyc, so a group may be only a fragment of its pathway.

- D-Ribulose5-phosphate => Formate + H+ + 3-4-dihydroxy-2-butanone4-phosphate in the cytosol. D-ribulose 5-phosphate formate-lyase (L-3,4-dihydroxybutan-2-one 4-phosphate-forming) (EC 4.1.99.12), encoded by AV650_RS17815 and AV650_RS26430.
- 4--1-D-Ribitylamino-5-aminouracil + 3-4-dihydroxy-2-butanone4-phosphate <=> 2 H2O + Phosphate + H+ + 6-7-Dimethyl-8--1-D-ribityllumazine in the cytosol. 5-amino-6-(D-ribitylamino)uracil butanedionetransferase (EC 2.5.1.78), encoded by AV650_RS09730.
- H+ + 2 6-7-Dimethyl-8--1-D-ribityllumazine => Riboflavin + 4--1-D-Ribitylamino-5-aminouracil in the cytosol. 6,7-Dimethyl-8-(1-D-ribityl)lumazine:6,7-dimethyl-8-(1-D-ribityl)lumazine 2,3-butanediyltransferase (EC 2.5.1.9), encoded by AV650_RS15955.
- ATP + Riboflavin <=> ADP + FMN + H+ in the cytosol. ATP:riboflavin 5'-phosphotransferase (EC 2.7.1.26), encoded by AV650_RS07340.
- ATP + FMN => PPi + FAD in the cytosol. ATP:FMN adenylyltransferase (EC 2.7.7.2), encoded by AV650_RS07340.
- 3 H2O + GTP => PPi + Formate + 3 H+ + 2,5-Diamino-6-(5'-phosphoribosylamino)-4-pyrimidineone in the cytosol. GTP 7,8-8,9-dihydrolase (diphosphate-forming) (EC 3.5.4.25), encoded by AV650_RS17815.
- H2O + H+ + 2,5-Diamino-6-(5'-phosphoribosylamino)-4-pyrimidineone => NH3 + 5-Amino-6--5-phosphoribosylaminouracil in the cytosol. 2,5-Diamino-6-hydroxy-4-(5-phosphoribosylamino)-pyrimidine 2-aminohydrolase (EC 3.5.4.26), encoded by AV650_RS09725.
- NADP + 5-Amino-6--5-phosphoribitylaminouracil <=> NADPH + H+ + 5-Amino-6--5-phosphoribosylaminouracil in the cytosol. 5-amino-6-(5-phosphoribitylamino)uracil:NADP+ 1'-oxidoreductase (EC 1.1.1.193), encoded by AV650_RS09725.
- H2O + 5-Amino-6--5-phosphoribitylaminouracil => Phosphate + 4--1-D-Ribitylamino-5-aminouracil in the cytosol. pyrimidine phosphatase (EC 3.1.3.-, 3.1.3.104), no gene assigned.

Genes: AV650_RS17815, AV650_RS26430, AV650_RS07340, AV650_RS09730, AV650_RS15955, AV650_RS09725